A KEGG organism pathway
Organism: Paenibacillus polymyxa Sb3-1 (Prokaryotes > Bacteria > Bacilli > Paenibacillus)
Derived from the reference map by orthology, which does not show that the pathway is active here.

## Reactions
  Glutathione => Glutathione disulfide. Hydrogen peroxide + 2 Glutathione <=> Glutathione disulfide + 2 H2O (R00274, EC 1.11.1.9). Catalysed by glutathione peroxidase: RE92_05480, RE92_12460, RE92_13770, RE92_22515.
  NADP+ => NADPH. Isocitrate + NADP+ <=> 2-Oxoglutarate + CO2 + NADPH + H+ (R00267, EC 1.1.1.42). Catalysed by isocitrate dehydrogenase: RE92_03875.
  NADP+ => NADPH. 6-Phospho-D-gluconate + NADP+ <=> D-Ribulose 5-phosphate + CO2 + NADPH + H+ (R01528, EC 1.1.1.44). Catalysed by 6-phosphogluconate dehydrogenase: RE92_01755, RE92_21050.
  NADP+ => NADPH. beta-D-Glucose 6-phosphate + NADP+ <=> D-Glucono-1,5-lactone 6-phosphate + NADPH + H+ (R02736, EC 1.1.1.363, 1.1.1.49). Catalysed by glucose-6-phosphate 1-dehydrogenase: RE92_01760, RE92_16320.
  Putrescine => Spermidine. S-Adenosylmethioninamine + Putrescine <=> 5'-Methylthioadenosine + Spermidine (R01920, EC 2.5.1.16). Catalysed by spermidine synthase: RE92_00785, RE92_11095.
  Cadaverine => Aminopropylcadaverine. S-Adenosylmethioninamine + Cadaverine <=> 5'-Methylthioadenosine + Aminopropylcadaverine (R08359, EC 2.5.1.16). Catalysed by spermidine synthase: RE92_00785, RE92_11095.

Name of this pathway: Glutathione metabolism - Paenibacillus polymyxa Sb3-1
KEGG pathway ppoy00480
Class: Metabolism > Metabolism of other amino acids
